One subsystem of AGORA 1.03 Pseudomonas nitroreducens HBP1, a genome-scale metabolic model of Pseudomonas nitroreducens HBP1: 25 reactions and 59 genes.

1. Aminoacetone:Oxygen Oxidoreductase (Deaminating) (Flavin-Containing), EC 1.4.3.21, 1.4.3.4, 1.4.3.6
   ammonioacetone + Water + O2 => Hydrogen peroxide + methylglyoxal + Ammonium  (cytosol)
   Genes: g.214879.CDS.3523

2. aspartate kinase, irreversible
   L-aspartate(1-) + ATP => 4-Phospho-L-aspartate + ADP  (cytosol)
   Genes: g.214879.CDS.5239 or g.214879.CDS.12

3. aspartate-semialdehyde dehydrogenase, EC 1.2.1.11
   L-Aspartate 4-semialdehyde + Nicotinamide adenine dinucleotide phosphate + hydrogenphosphate <=> 4-Phospho-L-aspartate + proton + Nicotinamide adenine dinucleotide phosphate - reduced  (cytosol)
   Genes: (g.214879.CDS.6917 or g.214879.CDS.6567) or (g.214879.CDS.6567 or g.214879.CDS.6917)

4. Choline sulfate sulfohydrolase, EC 3.1.6.6
   Choline sulfate + Water => Choline + proton + sulfate  (cytosol)
   Genes: g.214879.CDS.2294

5. choline dehydrogenase, EC 1.1.1, 1.1.1.1
   Choline + Nicotinamide adenine dinucleotide => betaine aldehyde + proton + Nicotinamide adenine dinucleotide - reduced  (cytosol)
   Genes: (g.214879.CDS.95 or g.214879.CDS.6405 or g.214879.CDS.2350 or g.214879.CDS.4375 or g.214879.CDS.5596) or (g.214879.CDS.6281 or g.214879.CDS.1353 or g.214879.CDS.2030 or g.214879.CDS.6732 or g.214879.CDS.4803 or g.214879.CDS.1640 or g.214879.CDS.1580 or g.214879.CDS.1178 or g.214879.CDS.232 or g.214879.CDS.6873 or g.214879.CDS.3205)

6. betaine-aldehyde dehydrogenase, EC 1.2.1.8
   betaine aldehyde + Water + Nicotinamide adenine dinucleotide => glycine betaine + 2 proton + Nicotinamide adenine dinucleotide - reduced  (cytosol)
   Genes: g.214879.CDS.6940

7. betaine-aldehyde dehydrogenase, EC 1.2.1.8
   betaine aldehyde + Water + Nicotinamide adenine dinucleotide phosphate => glycine betaine + 2 proton + Nicotinamide adenine dinucleotide phosphate - reduced  (cytosol)
   Genes: g.214879.CDS.6940

8. pro-D[c]:oxygen oxidoreductase (deaminating)
   O2 + D-proline => 1-pyrroline-2-carboxylate + Hydrogen peroxide + proton  (cytosol)
   Genes: g.214879.CDS.3224

9. glycerate dehydrogenase
   proton + 3-hydroxypyruvate + Nicotinamide adenine dinucleotide - reduced <=> D-glycerate + Nicotinamide adenine dinucleotide  (cytosol)
   Genes: g.214879.CDS.38 or g.214879.CDS.38 or g.214879.CDS.38

10. Glycerate dehydrogenase (NADP)
   proton + 3-hydroxypyruvate + Nicotinamide adenine dinucleotide phosphate - reduced <=> D-glycerate + Nicotinamide adenine dinucleotide phosphate  (cytosol)
   Genes: g.214879.CDS.38 or g.214879.CDS.38

11. homoserine dehydrogenase (NADH)
   L-homoserine + Nicotinamide adenine dinucleotide <=> L-Aspartate 4-semialdehyde + proton + Nicotinamide adenine dinucleotide - reduced  (cytosol)
   Genes: g.214879.CDS.6445 or g.214879.CDS.6445

12. homoserine dehydrogenase (NADPH), EC 1.1.1.3
   L-homoserine + Nicotinamide adenine dinucleotide phosphate <=> L-Aspartate 4-semialdehyde + proton + Nicotinamide adenine dinucleotide phosphate - reduced  (cytosol)
   Genes: g.214879.CDS.6445 or g.214879.CDS.6445

13. homoserine kinase, EC 2.7.1.39
   ATP + L-homoserine => ADP + proton + O-phosphonato-L-homoserine(2-)  (cytosol)
   Genes: g.214879.CDS.4165 or g.214879.CDS.4532 or g.214879.CDS.6709 or g.214879.CDS.457

14. Threonine Synthase, EC 4.2.3.1
   Water + O-phosphonato-L-homoserine(2-) => hydrogenphosphate + L-threonine  (cytosol)
   Genes: g.214879.CDS.6038

15. Threonine Aldolase
   L-threonine <=> acetaldehyde + Glycine  (cytosol)
   Genes: g.214879.CDS.5682 or g.214879.CDS.6946

16. glycine-cleavage complex, EC 1.4.4.2
   Glycine + proton + Lipoylprotein => S-Aminomethyldihydrolipoylprotein + carbon dioxide  (cytosol)
   Genes: g.214879.CDS.4361

17. glycine cleavage complex, EC 2.1.2.10
   S-Aminomethyldihydrolipoylprotein + 5,6,7,8-Tetrahydrofolate => Dihydrolipolprotein + 5,10-Methylenetetrahydrofolate + Ammonium  (cytosol)
   Genes: (g.214879.CDS.4753 and g.214879.CDS.4031) or g.214879.CDS.3914

18. glycine-cleavage complex, EC 1.8.1.4
   Dihydrolipolprotein + Nicotinamide adenine dinucleotide => proton + Lipoylprotein + Nicotinamide adenine dinucleotide - reduced  (cytosol)
   Genes: (g.214879.CDS.4753 and g.214879.CDS.4361) or unknown genes and g.214879.CDS.4753)

19. Glycine Hydroxymethyltransferase, Reversible, EC 2.1.2.1
   L-serine + 5,6,7,8-Tetrahydrofolate <=> Glycine + Water + 5,10-Methylenetetrahydrofolate  (cytosol)
   Genes: g.214879.CDS.1667 or g.214879.CDS.6087 or g.214879.CDS.5963

20. L-Threonine Deaminase, EC 4.3.1.19
   L-threonine => 2-Oxobutanoate + Ammonium  (cytosol)
   Genes: g.214879.CDS.3342 or g.214879.CDS.659

21. 3-Phospho-D-glycerateNAD+ 2-oxidoreductase
   3-Phospho-D-glycerate + Nicotinamide adenine dinucleotide <=> 3-phosphonatooxypyruvate(3-) + proton + Nicotinamide adenine dinucleotide - reduced  (cytosol)
   Genes: g.214879.CDS.62 or g.214879.CDS.1998 or g.214879.CDS.868 or g.214879.CDS.5796 or g.214879.CDS.7034

22. Phosphoserine Transaminase, EC 2.6.1.52
   3-phosphonatooxypyruvate(3-) + L-glutamate(1-) => 2-Oxoglutarate + O-Phospho-L-serine  (cytosol)
   Genes: g.214879.CDS.6370

23. Phosphoserine Phosphatase (L-Serine), EC 3.1.3.3
   Water + O-Phospho-L-serine => hydrogenphosphate + L-serine  (cytosol)
   Genes: g.214879.CDS.99 or g.214879.CDS.2813 or g.214879.CDS.1727 or g.214879.CDS.56 or g.214879.CDS.2117

24. L-Serine hydro-lyase (adding homocysteine)
   Hydrogen sulfide + L-serine => L-cysteine + Water  (cytosol)
   Genes: g.214879.CDS.6751

25. sarcosine oxidase, EC 1.5.3.1
   Water + O2 + Sarcosine => formaldehyde + Glycine + Hydrogen peroxide  (cytosol)
   Genes: g.214879.CDS.6031 and (g.214879.CDS.1277 or g.214879.CDS.6515 or g.214879.CDS.4541 or g.214879.CDS.6417)

Genes: g.214879.CDS.3523, g.214879.CDS.6917, g.214879.CDS.6567, g.214879.CDS.5239, g.214879.CDS.12, g.214879.CDS.6940, g.214879.CDS.95, g.214879.CDS.6405, g.214879.CDS.2350, g.214879.CDS.4375, g.214879.CDS.5596, g.214879.CDS.6281, g.214879.CDS.1353, g.214879.CDS.2030, g.214879.CDS.6732, g.214879.CDS.4803, g.214879.CDS.1640, g.214879.CDS.1580, g.214879.CDS.1178, g.214879.CDS.232, g.214879.CDS.6873, g.214879.CDS.3205, g.214879.CDS.2294, g.214879.CDS.6751, g.214879.CDS.3224, g.214879.CDS.4361, g.214879.CDS.4753, g.214879.CDS.4031, g.214879.CDS.3914, g.214879.CDS.1667, g.214879.CDS.6087, g.214879.CDS.5963, g.214879.CDS.38, g.214879.CDS.6445, g.214879.CDS.4165, g.214879.CDS.4532, g.214879.CDS.6709, g.214879.CDS.457, g.214879.CDS.62, g.214879.CDS.1998, g.214879.CDS.868, g.214879.CDS.5796, g.214879.CDS.7034, g.214879.CDS.6370, g.214879.CDS.99, g.214879.CDS.2813, g.214879.CDS.1727, g.214879.CDS.56, g.214879.CDS.2117, g.214879.CDS.6031, g.214879.CDS.1277, g.214879.CDS.6515, g.214879.CDS.4541, g.214879.CDS.6417, g.214879.CDS.5682, g.214879.CDS.6946, g.214879.CDS.3342, g.214879.CDS.659, g.214879.CDS.6038

Subsystem: Glycine, serine, alanine, and threonine metabolism